One subsystem of Brevundimonas-naejangsanensis (paromita98/RECONSTRUCTION-OF-GENOME-SCALE-METABOLIC-MODEL), a genome-scale metabolic model of Brevundimonas naejangsanensis: 5 reactions and 2 genes.

reaction | equation | compartment | EC | gene rule | PMID
Ethanol:NADP+ oxidoreductase | NADP + Ethanol ⇌ H+ + NADPH + Acetaldehyde | cytosol | 1.1.1.2 | NZ_CP032707_1_615038_616054 | -
Glycerol:NADP+ oxidoreductase | NADP + Glycerol ⇌ H+ + NADPH + D-Glyceraldehyde | cytosol | 1.1.1.2 | NZ_CP032707_1_615038_616054 | -
D-Xylonate hydro-lyase | D-Xylonate → H2O + 2-Dehydro-3-deoxy-D-xylonate | cytosol | 4.2.1.82 | NZ_CP032707_1_1287361_1285694 | -
indole-3-ethanol:NADP+ oxidoreductase | NADP + Tryptophol ⇌ H+ + NADPH + Indoleacetaldehyde | cytosol | 1.1.1.2 | NZ_CP032707_1_615038_616054 | -
6-Hydroxyhexanoate:NADP+ oxidoreductase | NADP + 6-Hydroxyhexanoate ⇌ H+ + NADPH + 6-Oxohexanoate | cytosol | 1.1.1.2 | NZ_CP032707_1_615038_616054 | -

Genes: NZ_CP032707_1_615038_616054, NZ_CP032707_1_1287361_1285694

Subsystem: ethylene glycol biosynthesis (engineered)